Polyketide sugar unit biosynthesis in Bacillus subtilis subsp. natto (strain BEST195)
Subsystem of Path2Models BMID000000142630, a genome-scale metabolic model of Bacillus subtilis subsp. natto (strain BEST195). It holds 4 reactions and 4 genes.
The model assigns no subsystems; reactions are grouped by the KEGG pathway of their KEGG reaction, so a group may be only a fragment of its pathway. Arrows are two-way because the pipeline did not curate directions.

reaction | equation | compartment | EC | gene rule | PMID
dTDP-6-deoxy-L-talose:NADP+ 4-oxidoreductase | H(+) + dTDP-4-dehydro-6-deoxy-L-mannose(2-) + NADPH ⇌ NADP(+) + dTDP-6-deoxy-beta-L-mannose | intracellular | 1.1.1.133, 1.1.1.134 | BSNT_05789 | -
dTDP-4-dehydro-6-deoxy-D-glucose 3,5-epimerase | dTDP-4-dehydro-6-deoxy-L-mannose(2-) ⇌ dTDP-4-dehydro-6-deoxy-alpha-D-glucose | intracellular | 5.1.3.13 | BSNT_05787 | -
dTDPglucose 4,6-hydro-lyase | H2O + dTDP-4-dehydro-6-deoxy-alpha-D-glucose ⇌ dTDP-alpha-D-glucose | intracellular | 4.2.1.46 | BSNT_05790 | -
dTTP:alpha-D-glucose-1-phosphate thymidylyltransferase | H(+) + diphosphate(3-) + dTDP-alpha-D-glucose ⇌ H(+) + dTTP(3-) + alpha-D-glucose 1-phosphate(2-) | intracellular | 2.7.7.24, 2.7.7.33 | BSNT_05791 | -

Genes: BSNT_05789, BSNT_05787, BSNT_05790, BSNT_05791